A KEGG organism pathway
Organism: Pectobacterium peruviense (Prokaryotes > Bacteria > Enterobacteria > Pectobacterium) (part 5 of 9)
Derived from the reference map by orthology, which does not show that the pathway is active here.

Reaction sequence 58
1) 5-(2-Hydroxyethyl)-4-methylthiazole <=> 4-Methyl-5-(2-phosphooxyethyl)thiazole. ATP + 5-(2-Hydroxyethyl)-4-methylthiazole <=> ADP + 4-Methyl-5-(2-phosphooxyethyl)thiazole (R04448, EC 2.7.1.50). Catalysed by hydroxyethylthiazole kinase: thiM (DUT67_06535).
2) New starting compound: 4-Amino-5-hydroxymethyl-2-methylpyrimidine <=> 4-Amino-2-methyl-5-(phosphooxymethyl)pyrimidine. ATP + 4-Amino-5-hydroxymethyl-2-methylpyrimidine <=> ADP + 4-Amino-2-methyl-5-(phosphooxymethyl)pyrimidine (R03471, EC 2.7.1.49). Catalysed by hydroxymethylpyrimidine/phosphomethylpyrimidine kinase: thiD.
3) 4-Amino-2-methyl-5-(phosphooxymethyl)pyrimidine <=> 4-Amino-5-hydroxymethyl-2-methylpyrimidine diphosphate. Reaction R04509 (thiD), as in step 7 of reaction sequence 20.
4) 4-Amino-5-hydroxymethyl-2-methylpyrimidine diphosphate + 4-Methyl-5-(2-phosphooxyethyl)thiazole <=> Thiamin monophosphate. 4-Amino-5-hydroxymethyl-2-methylpyrimidine diphosphate + 4-Methyl-5-(2-phosphooxyethyl)thiazole <=> Diphosphate + Thiamin monophosphate (R03223, EC 2.5.1.3). Catalysed by thiamine-phosphate pyrophosphorylase: thiE.

Reaction sequence 59
1) UDP-N-acetyl-alpha-D-glucosamine <=> UDP-N-acetyl-2-amino-2-deoxy-D-glucuronate. UDP-N-acetyl-alpha-D-glucosamine + 2 NAD+ + H2O <=> UDP-N-acetyl-2-amino-2-deoxy-D-glucuronate + 2 NADH + 2 H+ (R00421, EC 1.1.1.136). Catalysed by UDP-N-acetyl-D-glucosamine/UDP-N-acetyl-D-galactosamine dehydrogenase: tviB (DUT67_15015).
2) UDP-N-acetyl-2-amino-2-deoxy-D-glucuronate <=> UDP-N-acetyl-D-galactosaminuronic acid (R08706, EC 5.1.3.45). Catalysed by UDP-N-acetylglucosamine/UDP-N-acetyl-alpha-D-glucosaminouronate 4-epimerase: DUT67_15010.
3) From the substrate of step 1: UDP-N-acetyl-alpha-D-glucosamine <=> UDP-N-acetyl-D-galactosamine (R00418, EC 5.1.3.7). Catalysed by UDP-N-acetylglucosamine/UDP-N-acetyl-alpha-D-glucosaminouronate 4-epimerase: DUT67_15010.
4) UDP-N-acetyl-D-galactosamine <=> UDP-N-acetyl-D-galactosaminuronic acid. UDP-N-acetyl-D-galactosamine + 2 NAD+ + H2O <=> UDP-N-acetyl-D-galactosaminuronic acid + 2 NADH + 2 H+ (R06894, EC 1.1.1.-). Catalysed by UDP-N-acetyl-D-glucosamine/UDP-N-acetyl-D-galactosamine dehydrogenase: tviB.

Reaction sequence 60
1) D-Glucose 1-phosphate <=> dTDP-glucose. Reaction R02328 (rfbA), as in step 1 of reaction sequence 55.
2) dTDP-glucose <=> dTDP-4-oxo-6-deoxy-D-glucose. Reaction R06513 (rffG), as in step 2 of reaction sequence 55.
3) dTDP-4-oxo-6-deoxy-D-glucose <=> dTDP-4-amino-4,6-dideoxy-D-galactose. dTDP-4-amino-4,6-dideoxy-D-galactose + 2-Oxoglutarate <=> dTDP-4-oxo-6-deoxy-D-glucose + L-Glutamate (R04438, EC 2.6.1.59). Catalysed by dTDP-4-amino-4,6-dideoxygalactose transaminase: rffA (DUT67_01385).
4) dTDP-4-amino-4,6-dideoxy-D-galactose <=> dTDP-4-acetamido-4,6-dideoxy-alpha-D-galactose. Acetyl-CoA + dTDP-4-amino-4,6-dideoxy-D-galactose <=> CoA + dTDP-4-acetamido-4,6-dideoxy-alpha-D-galactose (R10142, EC 2.3.1.210). Catalysed by dTDP-4-amino-4,6-dideoxy-D-galactose acyltransferase: wecD (DUT67_01380).

Reaction sequence 61
1) D-Glucose 1-phosphate <=> dTDP-glucose. Reaction R02328 (rfbA), as in step 1 of reaction sequence 55.
2) dTDP-glucose <=> dTDP-4-oxo-6-deoxy-D-glucose. Reaction R06513 (rffG), as in step 2 of reaction sequence 55.
3) dTDP-4-oxo-6-deoxy-D-glucose <=> dTDP-4-amino-4,6-dideoxy-D-glucose. dTDP-4-amino-4,6-dideoxy-D-glucose + 2-Oxoglutarate <=> dTDP-4-oxo-6-deoxy-D-glucose + L-Glutamate (R02773, EC 2.6.1.33). Catalysed by dTDP-4-amino-4,6-dideoxy-D-glucose transaminase: DUT67_21235.
4) dTDP-4-amino-4,6-dideoxy-D-glucose <=> dTDP-4-acetamido-4,6-dideoxy-D-glucose. Acetyl-CoA + dTDP-4-amino-4,6-dideoxy-D-glucose <=> CoA + dTDP-4-acetamido-4,6-dideoxy-D-glucose (R10174, EC 2.3.1.209). Catalysed by dTDP-4-amino-4,6-dideoxy-D-glucose acyltransferase: DUT67_08220.

Reaction sequence 62
1) 3-Phospho-D-glycerate <=> 3-Phosphonooxypyruvate. 3-Phospho-D-glycerate + NAD+ <=> 3-Phosphonooxypyruvate + NADH + H+ (R01513, EC 1.1.1.95). Catalysed by D-3-phosphoglycerate dehydrogenase / 2-oxoglutarate reductase: serA (DUT67_02955).
2) 3-Phosphonooxypyruvate <=> O-Phospho-L-serine. O-Phospho-L-serine + 2-Oxoglutarate <=> 3-Phosphonooxypyruvate + L-Glutamate (R04173, EC 2.6.1.52). Catalysed by phosphoserine aminotransferase: serC.
3) O-Phospho-L-serine <=> L-Serine. O-Phospho-L-serine + H2O <=> L-Serine + Orthophosphate (R00582, EC 3.1.3.3). Catalysed by phosphoserine phosphatase: serB (DUT67_19510).

Reaction sequence 63
1) Chorismate <=> Prephenate (R01715, EC 5.4.99.5). Catalysed by chorismate mutase: DUT67_14965; chorismate mutase / prephenate dehydratase: pheA (DUT67_05645); chorismate mutase / prephenate dehydrogenase: tyrA (DUT67_05640).
2) Prephenate <=> Phenylpyruvate. Prephenate <=> Phenylpyruvate + H2O + CO2 (R01373, EC 4.2.1.51). Catalysed by chorismate mutase / prephenate dehydratase: pheA.
3) Phenylpyruvate <=> L-Phenylalanine. L-Phenylalanine + 2-Oxoglutarate <=> Phenylpyruvate + L-Glutamate (R00694, EC 2.6.1.1, 2.6.1.57, 2.6.1.9). Catalysed by aspartate aminotransferase: DUT67_12190; histidinol-phosphate aminotransferase: DUT67_10805, hisC; aromatic-amino-acid transaminase: DUT67_03895.

Reaction sequence 64
1) Chorismate <=> Prephenate. Reaction R01715 (DUT67_14965, pheA, tyrA), as in step 1 of reaction sequence 63.
2) Prephenate <=> 3-(4-Hydroxyphenyl)pyruvate. Prephenate + NAD+ <=> 3-(4-Hydroxyphenyl)pyruvate + CO2 + NADH + H+ (R01728, EC 1.3.1.12). Catalysed by chorismate mutase / prephenate dehydrogenase: tyrA.
3) 3-(4-Hydroxyphenyl)pyruvate <=> L-Tyrosine. L-Tyrosine + 2-Oxoglutarate <=> 3-(4-Hydroxyphenyl)pyruvate + L-Glutamate (R00734, EC 2.6.1.1, 2.6.1.57, 2.6.1.9). Catalysed by aspartate aminotransferase: DUT67_12190; histidinol-phosphate aminotransferase: DUT67_10805, hisC; aromatic-amino-acid transaminase: DUT67_03895.

Reaction sequence 65
1) L-Glutamate <=> L-Glutamyl 5-phosphate. ATP + L-Glutamate <=> ADP + L-Glutamyl 5-phosphate (R00239, EC 2.7.2.11). Catalysed by glutamate 5-kinase: proB (DUT67_04905).
2) L-Glutamyl 5-phosphate <=> L-Glutamate 5-semialdehyde. L-Glutamate 5-semialdehyde + Orthophosphate + NADP+ <=> L-Glutamyl 5-phosphate + NADPH + H+ (R03313, EC 1.2.1.41). Catalysed by glutamate-5-semialdehyde dehydrogenase: proA (DUT67_04910).
3) L-Glutamate 5-semialdehyde <=> (S)-1-Pyrroline-5-carboxylate. L-Glutamate 5-semialdehyde <=> (S)-1-Pyrroline-5-carboxylate + H2O (R03314). Non-enzymatic.
4) (S)-1-Pyrroline-5-carboxylate <=> L-Proline. L-Proline + NADP+ <=> (S)-1-Pyrroline-5-carboxylate + NADPH + H+ (R01251, EC 1.5.1.2). Catalysed by pyrroline-5-carboxylate reductase: proC (DUT67_04075).

Reaction sequence 66
1) Choline <=> Betaine aldehyde. Choline + Acceptor <=> Betaine aldehyde + Reduced acceptor (R01025, EC 1.1.99.1). Catalysed by choline dehydrogenase: betA (DUT67_08275).
2) Betaine aldehyde <=> Betaine. Betaine aldehyde + NAD+ + H2O <=> Betaine + NADH + 2 H+ (R02565, EC 1.2.1.8). Catalysed by betaine-aldehyde dehydrogenase: betB (DUT67_08270). Alternatively: Betaine aldehyde + NADP+ + H2O <=> Betaine + NADPH + 2 H+ (R02566, EC 1.2.1.8). Catalysed by betaine-aldehyde dehydrogenase: betB.

Reaction sequence 67
1) Phosphatidate <=> CDP-diacylglycerol. CTP + Phosphatidate <=> Diphosphate + CDP-diacylglycerol (R01799, EC 2.7.7.41). Catalysed by phosphatidate cytidylyltransferase: cdsA (DUT67_17030).
2) CDP-diacylglycerol <=> Phosphatidylserine. CDP-diacylglycerol + L-Serine <=> CMP + Phosphatidylserine (R01800, EC 2.7.8.8). Catalysed by CDP-diacylglycerol---serine O-phosphatidyltransferase: pssA (DUT67_04655).
3) Phosphatidylserine <=> Phosphatidylethanolamine. Phosphatidylserine <=> Phosphatidylethanolamine + CO2 (R02055, EC 4.1.1.65). Catalysed by phosphatidylserine decarboxylase: asd (DUT67_02635).

Reaction sequence 68
1) Carbamoyl phosphate + L-Ornithine <=> L-Citrulline. Carbamoyl phosphate + L-Ornithine <=> Orthophosphate + L-Citrulline (R01398, EC 2.1.3.3). Catalysed by ornithine carbamoyltransferase: argF (DUT67_19950).
2) L-Citrulline + L-Aspartate <=> N-(L-Arginino)succinate. ATP + L-Citrulline + L-Aspartate <=> AMP + Diphosphate + N-(L-Arginino)succinate (R01954, EC 6.3.4.5). Catalysed by argininosuccinate synthase: argG (DUT67_21475).
3) N-(L-Arginino)succinate <=> L-Arginine + Fumarate. N-(L-Arginino)succinate <=> Fumarate + L-Arginine (R01086, EC 4.3.2.1). Catalysed by argininosuccinate lyase: argH (DUT67_21055).

Reaction sequence 69
1) L-Serine <=> O-Acetyl-L-serine. L-Serine + Acetyl-CoA <=> O-Acetyl-L-serine + CoA (R00586, EC 2.3.1.30). Catalysed by serine O-acetyltransferase: cysE (DUT67_21140).
2) O-Acetyl-L-serine + Hydrogen sulfide <=> L-Cysteine. O-Acetyl-L-serine + Hydrogen sulfide <=> L-Cysteine + Acetate (R00897, EC 2.5.1.47). Catalysed by cysteine synthase: DUT67_16490, cysK (DUT67_17870).

Reaction sequence 70 (genes listed for only part of it)
1) Dimethylallyl diphosphate + Isopentenyl diphosphate <=> Geranyl diphosphate. Dimethylallyl diphosphate + Isopentenyl diphosphate <=> Diphosphate + Geranyl diphosphate (R01658, EC 2.5.1.1). Catalysed by farnesyl diphosphate synthase: ispA (DUT67_16610).
2) Geranyl diphosphate + Isopentenyl diphosphate <=> trans,trans-Farnesyl diphosphate. Geranyl diphosphate + Isopentenyl diphosphate <=> Diphosphate + trans,trans-Farnesyl diphosphate (R02003, EC 2.5.1.10). Catalysed by farnesyl diphosphate synthase: ispA.
3) trans,trans-Farnesyl diphosphate + Isopentenyl diphosphate <=> Geranylgeranyl diphosphate. Reaction R02061. No gene is listed for this step.

Reaction sequence 71
1) L-Glutamate <=> gamma-L-Glutamyl-L-cysteine. ATP + L-Glutamate + L-Cysteine <=> ADP + Orthophosphate + gamma-L-Glutamyl-L-cysteine (R00894, EC 6.3.2.2). Catalysed by glutamate---cysteine ligase: gshA (DUT67_05320).
2) gamma-L-Glutamyl-L-cysteine <=> Glutathione. ATP + gamma-L-Glutamyl-L-cysteine + Glycine <=> ADP + Orthophosphate + Glutathione (R00497, EC 6.3.2.3). Catalysed by glutathione synthase: gshB (DUT67_02870).

Reaction sequence 72
1) Acetyl-CoA <=> Acetyl phosphate. Acetyl-CoA + Orthophosphate <=> CoA + Acetyl phosphate (R00230, EC 2.3.1.8). Catalysed by phosphate acetyltransferase: pta (DUT67_07330).
2) Acetyl phosphate <=> Acetate. ATP + Acetate <=> ADP + Acetyl phosphate (R00315, EC 2.7.2.1). Catalysed by acetate kinase: ackA (DUT67_07335).

Reaction sequence 73
1) Starch <=> D-Glucose 1-phosphate. Starch + Orthophosphate <=> Amylose + D-Glucose 1-phosphate (R02111, EC 2.4.1.1). Catalysed by glycogen phosphorylase: glgP (DUT67_01725), malP (DUT67_01750); 4-alpha-glucanotransferase: malQ (DUT67_01755); glycogen debranching enzyme: glgX (DUT67_01710).
2) D-Glucose 1-phosphate <=> D-Glucose 6-phosphate (R08639, EC 5.4.2.2). Catalysed by phosphoglucomutase: pgm (DUT67_15530).

Reaction sequence 74
1) UDP-N-acetyl-alpha-D-glucosamine <=> UDP-N-acetyl-D-mannosamine (R00420, EC 5.1.3.14). Catalysed by UDP-N-acetylglucosamine 2-epimerase (non-hydrolysing): wecB (DUT67_01365).
2) UDP-N-acetyl-D-mannosamine <=> UDP-N-acetyl-D-mannosaminouronate. UDP-N-acetyl-D-mannosamine + 2 NAD+ + H2O <=> UDP-N-acetyl-D-mannosaminouronate + 2 NADH + 2 H+ (R03317, EC 1.1.1.336). Catalysed by UDP-N-acetyl-D-mannosaminuronic acid dehydrogenase: wecC (DUT67_01370).

Reaction sequence 75 (genes listed for only part of it)
1) Acetyl-CoA <=> Pyruvate. Reaction R01196 (nifJ), as in the alternative to steps 1-3 of reaction sequence 54. Alternatively: Reaction R10866 (nifJ), as in the alternative to steps 1-3 of reaction sequence 54.
2) Pyruvate <=> Phosphoenolpyruvate. ATP + Pyruvate + H2O <=> AMP + Phosphoenolpyruvate + Orthophosphate (R00199, EC 2.7.9.2). Catalysed by pyruvate, water dikinase: ppsA (DUT67_08790).
3) Phosphoenolpyruvate <=> Oxaloacetate. Orthophosphate + Oxaloacetate <=> H2O + Phosphoenolpyruvate + CO2 (R00345, EC 4.1.1.31). Catalysed by phosphoenolpyruvate carboxylase: ppc (DUT67_21090).
4) Oxaloacetate <=> (S)-Malate. Reaction R00342 (mdh), as in step 10 of reaction sequence 4.
5) (S)-Malate <=> Fumarate. Reaction R01082 (fumA, fumC), as in step 9 of reaction sequence 4.
6) Fumarate <=> Succinate. Reaction R02164 (sdhA, DUT67_15400, sdhC, sdhD, frdA, DUT67_02615, frdC, frdD), as in step 8 of reaction sequence 4. Alternatively: Succinate + NAD+ <=> Fumarate + NADH + H+ (R00402, EC 1.3.1.6). Catalysed by fumarate reductase (NADH): DUT67_09380.
7) Succinate <=> Succinyl-CoA. Reaction R00405 (sucD, sucC), as in step 7 of reaction sequence 4.
8) Succinyl-CoA <=> 2-Oxoglutarate. Reaction R01197. No gene is listed for this step.
9) 2-Oxoglutarate <=> Isocitrate. Reaction R00267 (icd), as in step 3 of reaction sequence 4.
10) Isocitrate <=> cis-Aconitate. Reaction R01900 (acnB, acnA), as in step 2 of reaction sequence 4.
11) cis-Aconitate <=> Citrate. Reaction R01325 (acnB, acnA), as in step 2 of reaction sequence 4.
12) Citrate <=> (3S)-Citryl-CoA. Reaction R01322. No gene is listed for this step.
13) (3S)-Citryl-CoA <=> Oxaloacetate + Acetyl-CoA. Reaction R00354. No gene is listed for this step.

Reaction sequence 76 (genes listed for only part of it)
1) CO2 + D-Ribulose 1,5-bisphosphate <=> 3-Phospho-D-glycerate. Reaction R00024. No gene is listed for this step.
2) 3-Phospho-D-glycerate <=> 3-Phospho-D-glyceroyl phosphate. Reaction R01512 (pgk), as in step 7 of reaction sequence 12.
3) 3-Phospho-D-glyceroyl phosphate <=> D-Glyceraldehyde 3-phosphate. Reaction R01061 (gapA), as in step 6 of reaction sequence 12.
4) D-Glyceraldehyde 3-phosphate <=> Glycerone phosphate. Reaction R01015 (tpiA, DUT67_18000), as in step 5 of reaction sequence 12.
5) D-Glyceraldehyde 3-phosphate + Glycerone phosphate <=> D-Fructose 1,6-bisphosphate. Reaction R01068 (fbaA, DUT67_20200, DUT67_20205), as in step 4 of reaction sequence 12.
6) D-Fructose 1,6-bisphosphate <=> D-Fructose 6-phosphate. Reaction R00762 (glpX, fbp), as in step 8 of reaction sequence 22.
7) D-Fructose 6-phosphate + D-Glyceraldehyde 3-phosphate <=> D-Erythrose 4-phosphate + D-Xylulose 5-phosphate. Reaction R01067 (tkt, DUT67_09275, DUT67_09280), as in step 8 of reaction sequence 6.
8) D-Erythrose 4-phosphate + Glycerone phosphate <=> Sedoheptulose 1,7-bisphosphate. Sedoheptulose 1,7-bisphosphate <=> Glycerone phosphate + D-Erythrose 4-phosphate (R01829, EC 4.1.2.13). Catalysed by fructose-bisphosphate aldolase, class II: fbaA, DUT67_20200, DUT67_20205.
9) From the product of step 7: D-Erythrose 4-phosphate + D-Fructose 6-phosphate <=> Sedoheptulose 7-phosphate + D-Glyceraldehyde 3-phosphate. Reaction R08575 (tal), as in step 7 of reaction sequence 6.
10) From the product of step 8: Sedoheptulose 1,7-bisphosphate <=> Sedoheptulose 7-phosphate. Reaction R01845. No gene is listed for this step.
11) Sedoheptulose 7-phosphate + D-Glyceraldehyde 3-phosphate <=> D-Ribose 5-phosphate + D-Xylulose 5-phosphate. Reaction R01641 (tkt, DUT67_09275, DUT67_09280), as in step 6 of reaction sequence 6.
12) D-Ribose 5-phosphate <=> D-Ribulose 5-phosphate. Reaction R01056 (rpiA, rpiB), as in step 5 of reaction sequence 6.
13) From the product of step 11: D-Xylulose 5-phosphate <=> D-Ribulose 5-phosphate. Reaction R01529 (rpe), as in step 4 of reaction sequence 6.
14) D-Ribulose 5-phosphate <=> D-Ribulose 1,5-bisphosphate. ATP + D-Ribulose 5-phosphate <=> ADP + D-Ribulose 1,5-bisphosphate (R01523, EC 2.7.1.19). Catalysed by phosphoribulokinase: DUT67_02135.

Reaction sequence 77 (genes listed for only part of it)
1) Glycine <=> L-Serine. 5,10-Methylenetetrahydrofolate + Glycine + H2O <=> Tetrahydrofolate + L-Serine (R00945, EC 2.1.2.1). Catalysed by glycine hydroxymethyltransferase: glyA (DUT67_02210), glyA (DUT67_06210).
2) L-Serine <=> Hydroxypyruvate. Reaction R00588. No gene is listed for this step.
3) Hydroxypyruvate <=> D-Glycerate. D-Glycerate + NAD+ <=> Hydroxypyruvate + NADH + H+ (R01388, EC 1.1.1.29, 1.1.1.81). Catalysed by glycerate dehydrogenase: DUT67_12795; glyoxylate/hydroxypyruvate/2-ketogluconate reductase: ghrB (DUT67_21595).
4) D-Glycerate <=> 2-Phospho-D-glycerate. D-Glycerate + ATP <=> 2-Phospho-D-glycerate + ADP (R08572, EC 2.7.1.165). Catalysed by glycerate 2-kinase: DUT67_04355.
5) 2-Phospho-D-glycerate <=> Phosphoenolpyruvate. Reaction R00658 (eno), as in step 9 of reaction sequence 12.
6) Phosphoenolpyruvate <=> Oxaloacetate. Reaction R00345 (ppc), as in step 3 of reaction sequence 75.
7) Oxaloacetate <=> (S)-Malate. Reaction R00342 (mdh), as in step 10 of reaction sequence 4.
8) (S)-Malate <=> L-Malyl-CoA. Reaction R01256. No gene is listed for this step.
9) L-Malyl-CoA <=> Glyoxylate. Reaction R00473. No gene is listed for this step.
10) Glyoxylate <=> Glycine. Reaction R00588. No gene is listed for this step.

Reaction sequence 78 (genes listed for only part of it)
1) Oxaloacetate + Propanoyl-CoA <=> 2-Methylcitrate. Reaction R00931. No gene is listed for this step.
2) 2-Methylcitrate <=> 2-Methyl-trans-aconitate. Reaction R11263. No gene is listed for this step.
3) 2-Methyl-trans-aconitate <=> (Z)-But-2-ene-1,2,3-tricarboxylate. Reaction R11264. No gene is listed for this step.
4) (Z)-But-2-ene-1,2,3-tricarboxylate <=> (2S,3R)-3-Hydroxybutane-1,2,3-tricarboxylate. (2S,3R)-3-Hydroxybutane-1,2,3-tricarboxylate <=> (Z)-But-2-ene-1,2,3-tricarboxylate + H2O (R04425, EC 4.2.1.99). Catalysed by aconitate hydratase 2 / 2-methylisocitrate dehydratase: acnB; aconitate hydratase A / 2-methylisocitrate dehydratase: acnA.
5) (2S,3R)-3-Hydroxybutane-1,2,3-tricarboxylate <=> Succinate. (2S,3R)-3-Hydroxybutane-1,2,3-tricarboxylate <=> Pyruvate + Succinate (R00409, EC 4.1.3.30). Catalysed by isocitrate/methylisocitrate lyase: aceA.
6) Succinate <=> Fumarate. Reaction R02164 (sdhA, DUT67_15400, sdhC, sdhD, frdA, DUT67_02615, frdC, frdD), as in step 8 of reaction sequence 4.
7) Fumarate <=> (S)-Malate. Reaction R01082 (fumA, fumC), as in step 9 of reaction sequence 4.
8) (S)-Malate <=> Oxaloacetate. Reaction R00342 (mdh), as in step 10 of reaction sequence 4. Alternatively: Reaction R00361 (mqo), as in step 10 of reaction sequence 4.

Reaction sequence 79 (genes listed for only part of it)
1) AMP <=> IMP. Reaction R00181. No gene is listed for this step.
2) IMP <=> Inosine. IMP + H2O <=> Inosine + Orthophosphate (R01126, EC 3.1.3.5, 3.1.3.-). Catalysed by 5'-nucleotidase / UDP-sugar diphosphatase: ushA (DUT67_16345); GMP/IMP 5'-nucleotidase: yrfG (DUT67_01925).
3) From the substrate of step 1: AMP <=> Adenosine. AMP + H2O <=> Adenosine + Orthophosphate (R00183, EC 3.1.3.5). Catalysed by 5'-nucleotidase / UDP-sugar diphosphatase: ushA.
4) Adenosine <=> Inosine. Adenosine + H2O <=> Inosine + Ammonia (R01560, EC 3.5.4.4). Catalysed by adenosine deaminase: add (DUT67_10880); purine-nucleoside/S-methyl-5'-thioadenosine phosphorylase / adenosine deaminase: yfiH.
5) Inosine <=> Hypoxanthine. Inosine + Orthophosphate <=> Hypoxanthine + alpha-D-Ribose 1-phosphate (R01863, EC 2.4.2.1). Catalysed by purine-nucleoside phosphorylase: deoD (DUT67_18745); purine-nucleoside/S-methyl-5'-thioadenosine phosphorylase / adenosine deaminase: yfiH; purine/pyrimidine-nucleoside phosphorylase: ppnP (DUT67_16760).
6) Hypoxanthine <=> Xanthine. Reaction R01768 or R01769. No gene is listed for this step.
7) Xanthine <=> Urate. Reaction R02103 or R02107. No gene is listed for this step.

Reaction sequence 80 (genes listed for only part of it)
1) L-Glutamate <=> 4-Aminobutanoate. Reaction R00261. No gene is listed for this step.
2) 4-Aminobutanoate <=> Succinate semialdehyde. 4-Aminobutanoate + 2-Oxoglutarate <=> Succinate semialdehyde + L-Glutamate (R01648, EC 2.6.1.19). Catalysed by 4-aminobutyrate aminotransferase: DUT67_09820.
3) Succinate semialdehyde <=> Succinate. Succinate semialdehyde + NAD+ + H2O <=> Succinate + NADH + H+ (R00713, EC 1.2.1.16). Catalysed by succinate-semialdehyde dehydrogenase / glutarate-semialdehyde dehydrogenase: DUT67_09825, DUT67_20535. Alternatively: Succinate semialdehyde + NADP+ + H2O <=> Succinate + NADPH + H+ (R00714, EC 1.2.1.16, 1.2.1.79). Catalysed by succinate-semialdehyde dehydrogenase / glutarate-semialdehyde dehydrogenase: DUT67_09825, DUT67_20535.

Reaction sequence 81 (genes listed for only part of it)
1) L-Methionine <=> S-Adenosyl-L-methionine. Reaction R00177 (metK), as in step 1 of reaction sequence 8.
2) S-Adenosyl-L-methionine <=> S-Adenosyl-L-homocysteine. S-Adenosyl-L-methionine + DNA cytosine <=> S-Adenosyl-L-homocysteine + 5-Methylcytosine in DNA (R04858, EC 2.1.1.37). Catalysed by DNA (cytosine-5)-methyltransferase 1: DUT67_14000.
3) S-Adenosyl-L-homocysteine <=> L-Homocysteine. Reaction R00192. No gene is listed for this step.
4) L-Serine + L-Homocysteine <=> L-Cystathionine. L-Serine + L-Homocysteine <=> L-Cystathionine + H2O (R01290, EC 4.2.1.22). Catalysed by cystathionine beta-synthase: DUT67_01875.

Reaction sequence 82 (genes listed for only part of it)
1) Tetrahydrofolate <=> 5,10-Methylenetetrahydrofolate. Reaction R00945 (glyA), as in step 1 of reaction sequence 77.
2) 5,10-Methylenetetrahydrofolate <=> 5,10-Methenyltetrahydrofolate. 5,10-Methylenetetrahydrofolate + NADP+ <=> 5,10-Methenyltetrahydrofolate + NADPH (R01220, EC 1.5.1.5). Catalysed by methylenetetrahydrofolate dehydrogenase (NADP+) / methenyltetrahydrofolate cyclohydrolase: folD (DUT67_06780).
3) 5,10-Methenyltetrahydrofolate <=> 10-Formyltetrahydrofolate. 5,10-Methenyltetrahydrofolate + H2O <=> 10-Formyltetrahydrofolate + H+ (R01655, EC 3.5.4.9). Catalysed by methylenetetrahydrofolate dehydrogenase (NADP+) / methenyltetrahydrofolate cyclohydrolase: folD.
4) 10-Formyltetrahydrofolate <=> Tetrahydrofolate. Reaction R00943. No gene is listed for this step.

Reaction sequence 83 (genes listed for only part of it)
1) Pyruvate <=> (R)-2-Methylmalate. Reaction R07399. No gene is listed for this step.
2) (R)-2-Methylmalate <=> 2-Methylmaleate. (R)-2-Methylmalate <=> 2-Methylmaleate + H2O (R03896, EC 4.2.1.35). Catalysed by 3-isopropylmalate/(R)-2-methylmalate dehydratase large subunit: leuC; 3-isopropylmalate/(R)-2-methylmalate dehydratase small subunit: leuD.
3) 2-Methylmaleate <=> D-erythro-3-Methylmalate. 2-Methylmaleate + H2O <=> D-erythro-3-Methylmalate (R03898, EC 4.2.1.35). Catalysed by 3-isopropylmalate/(R)-2-methylmalate dehydratase large subunit: leuC; 3-isopropylmalate/(R)-2-methylmalate dehydratase small subunit: leuD.
4) D-erythro-3-Methylmalate <=> 2-Oxobutanoate. 2-Oxobutanoate + CO2 + NADH + H+ <=> D-erythro-3-Methylmalate + NAD+ (R00994, EC 1.1.1.85). Catalysed by 3-isopropylmalate dehydrogenase: leuB.

Reaction sequence 84 (genes listed for only part of it)
1) L-Methionine <=> S-Adenosyl-L-methionine. Reaction R00177 (metK), as in step 1 of reaction sequence 8.
2) S-Adenosyl-L-methionine <=> S-Adenosyl-L-homocysteine. Reaction R10404. No gene is listed for this step.
3) S-Adenosyl-L-homocysteine <=> S-Ribosyl-L-homocysteine. S-Adenosyl-L-homocysteine + H2O <=> S-Ribosyl-L-homocysteine + Adenine (R00194, EC 3.2.2.9). Catalysed by adenosylhomocysteine nucleosidase: mtnN.
4) S-Ribosyl-L-homocysteine <=> L-Homocysteine. S-Ribosyl-L-homocysteine <=> (S)-4,5-Dihydroxypentane-2,3-dione + L-Homocysteine (R01291, EC 4.4.1.21). Catalysed by S-ribosylhomocysteine lyase: luxS (DUT67_05325).
5) L-Homocysteine <=> L-Cystathionine. Reaction R10305. No gene is listed for this step.
6) L-Cystathionine <=> L-Cysteine. Reaction R01001. No gene is listed for this step.

Reaction sequence 85 (genes listed for only part of it)
1) Pectin <=> Pectate. Pectin + n H2O <=> n Methanol + Pectate (R02362, EC 3.1.1.11). Catalysed by pectinesterase: pemA (DUT67_06195), pemB (DUT67_21460).
2) Pectate <=> Digalacturonate. Pectate + H2O <=> Digalacturonate + Pectate (R02360, EC 3.2.1.15). Catalysed by polygalacturonase: DUT67_16805.
3) Digalacturonate <=> D-Galacturonate. Reaction R07413. No gene is listed for this step.

Reaction sequence 86 (genes listed for only part of it)
1) GMP <=> Guanosine. GMP + H2O <=> Guanosine + Orthophosphate (R01227, EC 3.1.3.5, 3.1.3.-). Catalysed by 5'-nucleotidase / UDP-sugar diphosphatase: ushA; GMP/IMP 5'-nucleotidase: yrfG.
2) Guanosine <=> Guanine. Guanosine + Orthophosphate <=> Guanine + alpha-D-Ribose 1-phosphate (R02147, EC 2.4.2.1). Catalysed by purine-nucleoside phosphorylase: deoD; purine-nucleoside/S-methyl-5'-thioadenosine phosphorylase / adenosine deaminase: yfiH; purine/pyrimidine-nucleoside phosphorylase: ppnP.
3) Guanine <=> Xanthine. Reaction R01676. No gene is listed for this step.
4) Xanthine <=> Urate. Reaction R02103 or R02107. No gene is listed for this step.

Reaction sequence 87 (genes listed for only part of it)
1) Sedoheptulose 7-phosphate <=> D-glycero-alpha-D-manno-Heptose 7-phosphate (R09769, EC 5.3.1.28). Catalysed by D-sedoheptulose 7-phosphate isomerase: lpcA.
2) D-glycero-alpha-D-manno-Heptose 7-phosphate <=> D-glycero-alpha-D-manno-Heptose 1,7-bisphosphate. Reaction R09770. No gene is listed for this step.
3) D-glycero-alpha-D-manno-Heptose 1,7-bisphosphate <=> D-glycero-alpha-D-manno-Heptose 1-phosphate. D-glycero-alpha-D-manno-Heptose 1,7-bisphosphate + H2O <=> D-glycero-alpha-D-manno-Heptose 1-phosphate + Orthophosphate (R09771, EC 3.1.3.83). Catalysed by D-glycero-D-manno-heptose 1,7-bisphosphate phosphatase: gmhB.
4) D-glycero-alpha-D-manno-Heptose 1-phosphate <=> GDP-D-glycero-alpha-D-manno-heptose. Reaction R09772. No gene is listed for this step.

Further reactions
3-Oxopropanoate <=> 3-Hydroxypropanoate. 3-Hydroxypropanoate + NADP+ <=> 3-Oxopropanoate + NADPH + H+ (R09289, EC 1.1.1.-). Catalysed by 3-hydroxy acid dehydrogenase / malonic semialdehyde reductase: ydfG (DUT67_10810).
3-Hydroxypropionyl-CoA <=> Propenoyl-CoA. 3-Hydroxypropionyl-CoA <=> Propenoyl-CoA + H2O (R03045, EC 4.2.1.17). Catalysed by 3-hydroxyacyl-CoA dehydrogenase / enoyl-CoA hydratase / 3-hydroxybutyryl-CoA epimerase: fadJ; 3-hydroxyacyl-CoA dehydrogenase / enoyl-CoA hydratase / 3-hydroxybutyryl-CoA epimerase / enoyl-CoA isomerase: fadB.
Propenoyl-CoA <=> Propanoyl-CoA. Propanoyl-CoA + NADP+ <=> Propenoyl-CoA + NADPH + H+ (R00919, EC 1.3.1.-). Catalysed by acrylyl-CoA reductase (NADPH): DUT67_20610.
2-Hydroxymuconate <=> gamma-Oxalocrotonate (R03966, EC 5.3.2.6). Catalysed by 4-oxalocrotonate tautomerase: pptA (DUT67_10770), DUT67_18105.
Acetaldehyde <=> Acetyl-CoA. Acetaldehyde + CoA + NAD+ <=> Acetyl-CoA + NADH + H+ (R00228, EC 1.2.1.10). Catalysed by acetaldehyde dehydrogenase / alcohol dehydrogenase: adhE (DUT67_11160).
2-Hydroxy-5-methyl-cis,cis-muconate <=> 2-Oxo-5-methyl-cis-muconate (R05389, EC 5.3.2.6). Catalysed by 4-oxalocrotonate tautomerase: pptA, DUT67_18105.
OPC8-CoA <=> trans-2-Enoyl-OPC8-CoA. OPC8-CoA + FAD <=> trans-2-Enoyl-OPC8-CoA + FADH2 (R07888, EC 1.3.3.6). Catalysed by acyl-CoA oxidase: DUT67_03650.
3-Oxo-OPC8-CoA <=> OPC6-CoA. OPC6-CoA + Acetyl-CoA <=> CoA + 3-Oxo-OPC8-CoA (R07891, EC 2.3.1.16). Catalysed by acetyl-CoA acyltransferase: fadI, fadA.
OPC6-CoA <=> trans-2-Enoyl-OPC6-CoA. OPC6-CoA + FAD <=> trans-2-Enoyl-OPC6-CoA + FADH2 (R07892, EC 1.3.3.6). Catalysed by acyl-CoA oxidase: DUT67_03650.
3-Oxo-OPC6-CoA <=> OPC4-CoA. OPC4-CoA + Acetyl-CoA <=> CoA + 3-Oxo-OPC6-CoA (R07895, EC 2.3.1.16). Catalysed by acetyl-CoA acyltransferase: fadI, fadA.
OPC4-CoA <=> trans-2-Enoyl-OPC4-CoA. OPC4-CoA + FAD <=> trans-2-Enoyl-OPC4-CoA + FADH2 (R07896, EC 1.3.3.6). Catalysed by acyl-CoA oxidase: DUT67_03650.
3-Oxo-OPC4-CoA <=> (+)-7-Isojasmonic acid CoA. (+)-7-Isojasmonic acid CoA + Acetyl-CoA <=> CoA + 3-Oxo-OPC4-CoA (R07899, EC 2.3.1.16). Catalysed by acetyl-CoA acyltransferase: fadI, fadA.
2-Oxoglutarate + Acetyl-CoA <=> (R)-2-Hydroxybutane-1,2,4-tricarboxylate. Acetyl-CoA + H2O + 2-Oxoglutarate <=> (R)-2-Hydroxybutane-1,2,4-tricarboxylate + CoA (R00271, EC 2.3.3.14). Catalysed by homocitrate synthase NifV: nifV (DUT67_07840).
2-Oxoglutarate <=> L-Glutamate. L-Glutamate + NADP+ + H2O <=> 2-Oxoglutarate + Ammonia + NADPH + H+ (R00248, EC 1.4.1.13, 1.4.1.4). Catalysed by glutamate dehydrogenase (NADP+): gdhA (DUT67_21750); glutamate synthase (NADPH) large chain: gltB (DUT67_20375); glutamate synthase (NADPH) small chain: DUT67_20380.
trans-Anhydromevalonate 5-phosphate <=> Isopentenyl phosphate. trans-Anhydromevalonate 5-phosphate <=> Isopentenyl phosphate + CO2 (R12895, EC 4.1.1.126). Catalysed by flavin prenyltransferase: DUT67_07270.
5-Oxopentanoate <=> Glutarate. 5-Oxopentanoate + NAD+ + H2O <=> Glutarate + NADH + H+ (R02401, EC 1.2.1.20). Catalysed by succinate-semialdehyde dehydrogenase / glutarate-semialdehyde dehydrogenase: DUT67_09825, DUT67_20535.
L-Lysine <=> D-Lysine (R00460, EC 5.1.1.10). Catalysed by amino-acid racemase: DUT67_15765.
(R)-2-Hydroxyglutarate <=> 2-Oxoglutarate (R13036, EC 1.1.-.-). Catalysed by (R)-2-hydroxyglutarate dehydrogenase: DUT67_08810.
2-Phosphoglycolate <=> Glycolate. 2-Phosphoglycolate + H2O <=> Glycolate + Orthophosphate (R01334, EC 3.1.3.18). Catalysed by phosphoglycolate phosphatase: DUT67_02000.

Name of this pathway: Metabolic pathways - Pectobacterium peruviense
KEGG pathway ppeu01100
